Path2Models BMID000000141891: Reactions with no subsystem (part 5 of 6)
Organism: Rhizobium leguminosarum bv. trifolii (strain WSM1325)
859 reactions and 854 genes.

577. MNXR63860_i, EC 2.7.7.77
   H(+) + MoO2-molybdopterin cofactor + GTP <=> diphosphate(3-) + Mo(VI)-molybdopterin guanine dinucleotide  (intracellular)
   Genes: MetaCyc_GHX2_2294_MONOMER or MetaCyc_GHX2_2295_MONOMER

578. MNXR55347_i, EC 6.2.1.3
   diphosphate(3-) + AMP + α-linolenoyl-CoA <=> CoA + ATP + alpha-linolenate  (intracellular)
   Genes: MetaCyc_GHX2_145_MONOMER

579. MNXR22341_i, EC 6.2.1.3
   diphosphate(3-) + AMP + 3-[(3aS,4S,7aS)-7a-methyl-1,5-dioxo-octahydro-1H-inden-4-yl]propanoyl-CoA <=> CoA + ATP + 9,17-dioxo-1,2,3,4,10,19-hexanorandrostan-5-oate  (intracellular)
   Genes: MetaCyc_GHX2_145_MONOMER

580. MNXR2015_i, EC 6.2.1.3
   diphosphate(3-) + AMP + linoleoyl-CoA(4-) <=> CoA + linoleate + ATP  (intracellular)
   Genes: MetaCyc_GHX2_145_MONOMER

581. RXN66-483
   a 2-methyl branched 2,3,4-saturated fatty acid: + CoA + ATP <=> a 2-methyl branched 2,3,4-saturated fatty acyl-CoA: + diphosphate(3-) + AMP  (intracellular)
   Genes: MetaCyc_GHX2_145_MONOMER

582. MNXR1994_i, EC 6.2.1.3
   caprate + CoA + ATP <=> diphosphate(3-) + AMP + decanoyl-CoA  (intracellular)
   Genes: MetaCyc_GHX2_145_MONOMER

583. MNXR63196_i, EC 6.3.4.19
   2 H(+) + diphosphate(3-) + AMP + a [tRNAIle2]-2-lysidine34 <=> a [tRNAIle2]-cytidine34 + ATP + L-lysinium(1+)  (intracellular)
   Genes: MetaCyc_GHX2_3532_MONOMER

584. MNXR24126_i
   diphosphate(3-) + AMP + a tRNA 2-thiouridine34 + a [TusE sulfur carrier protein]-L-cysteine <=> a tRNA uridine34 + a [TusE sulfur carrier protein]-S-sulfanylcysteine + ATP  (intracellular)
   Genes: MetaCyc_GHX2_3522_MONOMER

585. MNXR62071_i, EC 2.7.7.19
   ATP + messenger RNA <=> diphosphate(3-) + messenger RNA  (intracellular)
   Genes: MetaCyc_GHX2_3085_MONOMER

586. MNXR24870_i, EC 2.7.7.59
   diphosphate(3-) + a uridylylated PII protein <=> a PII protein + UTP (3-)  (intracellular)
   Genes: MetaCyc_GHX2_45_MONOMER

587. MNXR24364_i
   H2O + an oxidized flavodoxin + dUTP(3-) <=> UTP (3-) + a reduced flavodoxin  (intracellular)

588. MNXR24366_i
   H2O + dGTP(3-) + an oxidized flavodoxin <=> a reduced flavodoxin + GTP  (intracellular)

589. MNXR24365_i
   H2O + dATP + an oxidized flavodoxin <=> ATP + a reduced flavodoxin  (intracellular)

590. MNXR24363_i
   H2O + dCTP(3-) + an oxidized flavodoxin <=> a reduced flavodoxin + CTP(3-)  (intracellular)

591. Deoxynucleoside triphosphate:DNA deoxynucleotidyltransferase (MNXR59141_i), EC 2.7.7.31, 2.7.7.49, 2.7.7.7
   2'-deoxyribonucleoside triphosphate + DNA <=> diphosphate(3-) + DNA  (intracellular)
   Genes: MetaCyc_GHX2_6325_MONOMER or MetaCyc_GHX2_5500_MONOMER or MetaCyc_GHX2_474_MONOMER or MetaCyc_GHX2_1224_MONOMER or MetaCyc_GHX2_1388_MONOMER or MetaCyc_GHX2_4304_MONOMER or MetaCyc_GHX2_6800_MONOMER or MetaCyc_GHX2_1390_MONOMER or MetaCyc_GHX2_2019_MONOMER or MetaCyc_GHX2_4266_MONOMER or MetaCyc_GHX2_4317_MONOMER or MetaCyc_GHX2_4457_MONOMER or MetaCyc_GHX2_4484_MONOMER or MetaCyc_GHX2_4655_MONOMER

592. MNXR61655_i, EC 3.1.26.4
   H2O + a RNA-DNA hybrid <=> DNA + a nucleoside monophosphate  (intracellular)
   Genes: MetaCyc_GHX2_660_MONOMER or MetaCyc_GHX2_2236_MONOMER or MetaCyc_GHX2_567_MONOMER

593. 5'-ribonucleotide phosphohydrolase (MNXR36394_i), EC 3.1.3.31, 3.1.3.5
   H2O + a nucleoside monophosphate <=> ribonucleoside + phosphate  (intracellular)
   Genes: MetaCyc_GHX2_1709_MONOMER

594. 3'-Ribonucleotide phosphohydrolase (MNXR56444_i), EC 3.1.3.31, 3.1.3.6
   H2O + nucleoside 3'-phosphate <=> ribonucleoside + phosphate  (intracellular)
   Genes: MetaCyc_GHX2_1623_MONOMER

595. MNXR61637_i, EC 3.1.11.6
   H2O + single-stranded DNA <=> a single-stranded oligodeoxyribonucleotide + a nucleoside monophosphate  (intracellular)
   Genes: MetaCyc_GHX2_617_MONOMER or MetaCyc_GHX2_4612_MONOMER

596. MNXR37944_i, EC 3.1.13.1
   a tRNA precursor with a 5' extension and a long 3' trailer <=> a tRNA precursor with a 5' extension + a nucleoside monophosphate  (intracellular)
   Genes: MetaCyc_GHX2_1399_MONOMER

597. MNXR24308_i, EC 3.1.26.5
   a tRNA precursor with a 5' extension <=> a single-stranded RNA + an uncharged tRNA  (intracellular)
   Genes: MetaCyc_GHX2_96_MONOMER

598. MNXR19665_i, EC 3.1.26.5
   a tRNA precursor with a 5' extension and a short 3' extension <=> a single-stranded RNA + a tRNA precursor with a short 3' extension  (intracellular)
   Genes: MetaCyc_GHX2_96_MONOMER

599. MNXR19663_i, EC 3.1.26.3
   RNase III mRNA processing substrate <=> RNase III processing product mRNA + 2 a single-stranded RNA  (intracellular)
   Genes: MetaCyc_GHX2_1160_MONOMER

600. MNXR38000_i, EC 2.7.7.56
   ribonucleoside diphosphate + an uncharged tRNA <=> a tRNA precursor with a short 3' extension + phosphate  (intracellular)
   Genes: MetaCyc_GHX2_6_MONOMER

601. MNXR38002_i, EC 3.1.13.5
   a tRNA precursor with a short 3' extension <=> an uncharged tRNA + a nucleoside monophosphate  (intracellular)
   Genes: MetaCyc_GHX2_1258_MONOMER

602. MNXR37998_i, EC 3.1.13.1
   a tRNA precursor with a 5' extension and a long 3' trailer <=> a tRNA precursor with a 5' extension and a short 3' extension + a nucleoside monophosphate  (intracellular)
   Genes: MetaCyc_GHX2_1399_MONOMER

603. MNXR37999_i, EC 2.7.7.56
   ribonucleoside diphosphate + a tRNA precursor with a 5' extension <=> a tRNA precursor with a 5' extension and a short 3' extension + phosphate  (intracellular)
   Genes: MetaCyc_GHX2_6_MONOMER

604. MNXR38001_i, EC 3.1.13.5
   a tRNA precursor with a 5' extension and a short 3' extension <=> a tRNA precursor with a 5' extension + a nucleoside monophosphate  (intracellular)
   Genes: MetaCyc_GHX2_1258_MONOMER

605. MNXR38004_i, EC 3.1.13.1
   a nucleoside monophosphate <=> mutated tRNA  (intracellular)
   Genes: MetaCyc_GHX2_1399_MONOMER

606. MNXR36848_i, EC 3.1.13.1
   a nucleoside monophosphate <=> RNase II degradation substrate mRNA  (intracellular)
   Genes: MetaCyc_GHX2_1399_MONOMER

607. MNXR61640_i, EC 3.1.13.5
   a nucleoside monophosphate + polynucleotide <=> a tRNA precursor  (intracellular)
   Genes: MetaCyc_GHX2_1258_MONOMER

608. MNXR36946_i, EC 3.6.1.19
   H2O + ribonucleoside triphosphate <=> H(+) + diphosphate(3-) + a nucleoside monophosphate  (intracellular)
   Genes: MetaCyc_GHX2_1847_MONOMER

609. MNXR14612_i, EC 2.7.7.48, 2.7.7.6
   diphosphate(3-) + RNA <=> RNA + ribonucleoside triphosphate  (intracellular)
   Genes: MetaCyc_GHX2_1440_MONOMER or MetaCyc_GHX2_1471_MONOMER or MetaCyc_GHX2_1439_MONOMER

610. MNXR61660_i, EC 3.1.27.1, 3.1.27.5
   RNA + H2O <=> a 3' phosphooligonucleotide + nucleoside 3'-phosphate  (intracellular)
   Genes: MetaCyc_GHX2_2912_MONOMER

611. Nucleoside-2',3'-cyclic-phosphate 3'-nucleotidohydrolase (MNXR56468_i), EC 3.1.4.16
   H2O + a nucleoside 2',3'-cyclic phosphate <=> H(+) + nucleoside 3'-phosphate  (intracellular)
   Genes: MetaCyc_GHX2_1623_MONOMER

612. MNXR17217_i, EC 2.7.7.56, 2.7.7.8
   RNA + ribonucleoside diphosphate <=> RNA + phosphate  (intracellular)
   Genes: MetaCyc_GHX2_6_MONOMER or MetaCyc_GHX2_4442_MONOMER

613. ATP:nucleoside-diphosphate phosphotransferase (MNXR8314_i), EC 2.7.4.6
   H(+) + ATP + ribonucleoside diphosphate <=> ribonucleoside triphosphate + ADP  (intracellular)
   Genes: MetaCyc_GHX2_1233_MONOMER

614. MNXR63945_i, EC 3.1.7.2
   H(+) + diphosphate(3-) + GTP <=> H(+) + guanosine 3'-diphosphate 5'-triphosphate + H2O  (intracellular)
   Genes: MetaCyc_GHX2_1155_MONOMER

615. diphosphate phosphohydrolase (MNXR4373_i), EC 3.6.1.1
   H(+) + 2 phosphate <=> diphosphate(3-) + H2O  (intracellular)
   Genes: MetaCyc_GHX2_1290_MONOMER or MetaCyc_GHX2_4079_MONOMER

616. MNXR62077_i, EC 6.2.1.17
   diphosphate(3-) + AMP + propanoyl-CoA <=> CoA + ATP + propionate  (intracellular)
   Genes: MetaCyc_GHX2_4297_MONOMER

617. geranylgeranyl-diphosphate:geranylgeranyl-diphosphate geranylgeranyltransferase (MNXR60567_i), EC 2.5.1.-, 2.5.1.99
   2 Geranylgeranyl diphosphate <=> 2 diphosphate(3-) + all-trans-phytoene  (intracellular)
   Genes: MetaCyc_GHX2_1716_MONOMER

618. MNXR62927_i, EC 2.5.1.32
   2 trans,trans,cis-Geranylgeranyl diphosphate <=> 2 diphosphate(3-) + 15-cis-phytoene  (intracellular)
   Genes: MetaCyc_GHX2_1716_MONOMER

619. MNXR20434_i, EC 2.7.7.42
   ATP + a glutamine synthase <=> diphosphate(3-) + adenylyl-glutamine synthase  (intracellular)
   Genes: MetaCyc_GHX2_1084_MONOMER

620. MNXR20176_i, EC 6.3.4.15
   a biotinylated [BCCP monomer] + diphosphate(3-) + AMP <=> a [biotin-carboxyl-carrier protein monomer] + ATP + biotin  (intracellular)
   Genes: MetaCyc_GHX2_1380_MONOMER

621. MNXR64146_i, EC 6.2.1.-
   diphosphate(3-) + AMP + a (R)-2-hydroxy straight chain 2,3,4-saturated fatty acyl CoA <=> CoA + ATP + a (R)-2-hydroxy straight chain 2,3,4-saturated fatty acid  (intracellular)

622. MNXR24313_i, EC 3.1.26.12
   a polycistronic tRNA precursor <=> a tRNA precursor with a 5' extension and a short 3' extension + a polycistronic tRNA precursor  (intracellular)

623. MNXR24306_i, EC 3.1.26.12
   a polycistronic tRNA precursor <=> a polycistronic tRNA precursor + a tRNA precursor with a 5' extension and a long 3' trailer  (intracellular)

624. MNXR61738_i, EC 3.2.2.21
   DNA + an alkylated nucleobase <=> an alkylated DNA + H2O  (intracellular)
   Genes: MetaCyc_GHX2_3393_MONOMER

625. MNXR36914_i, EC 3.2.2.23
   DNA + 2,6-diamino-5-formamido-4-hydroxypyrimidine <=> a DNA containing ring-opened 7-methylguanine + H2O  (intracellular)
   Genes: MetaCyc_GHX2_4702_MONOMER

626. MNXR61965_i, EC 5.3.1.12
   keto-D-fructuronate <=> D-glucuronate  (intracellular)
   Genes: MetaCyc_GHX2_4412_MONOMER

627. RXN-13805
   hexadecanedioyl-CoA: C37H60N7O19P3S + sn-glycerol 3-phosphate(2-) <=> CoA + 1-C16:0-DCA-2-LPA: C19H35O9P  (intracellular)
   Genes: MetaCyc_GHX2_1294_MONOMER or MetaCyc_GHX2_1402_MONOMER

628. MNXR61617_i, EC 2.7.8.6
   UMP(2-) + α-D-galactosyl-diphosphoundecaprenol <=> ditrans,octacis-undecaprenyl phosphate + UDP-alpha-D-galactose  (intracellular)
   Genes: MetaCyc_GHX2_6950_MONOMER or MetaCyc_GHX2_1320_MONOMER or MetaCyc_GHX2_3437_MONOMER or MetaCyc_GHX2_3447_MONOMER

629. MNXR37391_i, EC 2.7.8.13
   ditrans,octacis-undecaprenyl phosphate + UDP-N-acetylmuramoyl-L-alanyl-γ-D-glutamyl-L-lysyl-D-alanine <=> N-acetylmuramoyl-L-alanyl-γ-D-glutamyl-L-lysyl- D-alanyl-diphosphoundecaprenol + UMP(2-)  (intracellular)
   Genes: MetaCyc_GHX2_2887_MONOMER

630. MNXR62354_i, EC 2.4.1.227
   H(+) + N-acetylmuramoyl-L-alanyl-D-glutamyl-L-lysyl-D-alanine-diphosphoundecaprenyl-N-acetylglucosamine + UDP <=> N-acetylmuramoyl-L-alanyl-γ-D-glutamyl-L-lysyl- D-alanyl-diphosphoundecaprenol + UDP-N-acetyl-alpha-D-glucosamine(2-)  (intracellular)
   Genes: MetaCyc_GHX2_2884_MONOMER

631. MNXR62270_i, EC 2.4.1.227
   H(+) + N-acetylglucosamine--N-acetylmuramyl-(pentapeptide) pyrophosphoryl-decaprenol + UDP <=> N-acetylmuramoyl-pentapeptide-diphospho-decaprenol + UDP-N-acetyl-alpha-D-glucosamine(2-)  (intracellular)
   Genes: MetaCyc_GHX2_2884_MONOMER

632. MNXR62269_i, EC 2.7.8.-
   UDP-N-acetylmuramoyl-L-alanyl-D-glutamyl-6-carboxy-L-lysyl-D-alanyl-D-alanine + trans,octacis-decaprenyl phosphate <=> N-acetylmuramoyl-pentapeptide-diphospho-decaprenol + UMP(2-)  (intracellular)
   Genes: MetaCyc_GHX2_2887_MONOMER

633. MNXR36198_i, EC 2.7.8.13
   UDP-N-acetylmuramoyl-L-alanyl-gamma-D-glutamyl-L-lysyl-D-alanyl-D-alanine(3-) + ditrans,octacis-undecaprenyl phosphate <=> undecaprenyldiphosphonato-N-acetylmuramoyl-L-alanyl-D-gamma-glutamyl-L-lysyl-D-alanyl-D-alanine + UMP(2-)  (intracellular)
   Genes: MetaCyc_GHX2_2887_MONOMER

634. RXN-14025
   UMP(2-) + H2O <=> uridine + phosphate  (intracellular)

635. MNXR37072_i, EC 4.4.1.-
   H2O + cystine zwitterion <=> NH4(+) + pyruvate + 3-disulfanyl-L-alanine zwitterion  (intracellular)
   Genes: MetaCyc_GHX2_192_MONOMER or MetaCyc_GHX2_4803_MONOMER

636. MNXR61902_i, EC 3.5.1.44
   H2O + a [protein]-L-glutamine <=> NH4(+) + peptidyl-glutamate  (intracellular)
   Genes: MetaCyc_GHX2_340_MONOMER

637. MNXR5580_i, EC 4.4.1.1
   NH4(+) + 2-oxobutanoate <=> L-homoserine zwitterion  (intracellular)
   Genes: MetaCyc_GHX2_192_MONOMER or MetaCyc_GHX2_4803_MONOMER

638. RXN-14049
   L-homoserine zwitterion <=> H(+) + 2-aminobut-2-enoate: C4H6NO2 + H2O  (intracellular)
   Genes: MetaCyc_GHX2_192_MONOMER or MetaCyc_GHX2_4803_MONOMER

639. RXN-14048
   L-cystathionine dizwitterion <=> H(+) + 2-aminobut-2-enoate: C4H6NO2 + L-cysteine zwitterion  (intracellular)
   Genes: MetaCyc_GHX2_192_MONOMER or MetaCyc_GHX2_4803_MONOMER

640. MNXR21031_i
   (5-hydroxyindol-3-yl)acetaldehyde + L-cysteine zwitterion <=> 5-hydroxyindole thiazolidine carboxylate + H2O  (intracellular)

641. RXN-14033
   alpha-aminobutyric acid + H2O <=> 2-oxobutanoate + NH4(+) + 2 H(+)  (intracellular)
   Genes: MetaCyc_GHX2_192_MONOMER or MetaCyc_GHX2_4803_MONOMER

642. 2,3-diaminopropanoate ammonia-lyase (adding water; pyruvate-forming) (MNXR1428_i), EC 4.3.1.15
   H(+) + 3-amino-L-alanine + H2O <=> 2 NH4(+) + pyruvate  (intracellular)
   Genes: MetaCyc_GHX2_4844_MONOMER

643. MNXR37222_i, EC 2.5.1.61
   4 H(+) + H2O + 4 porphobilinogen(1-) <=> 4 H(+) + 4 NH4(+) + hydroxymethylbilane  (intracellular)
   Genes: MetaCyc_GHX2_4070_MONOMER

644. MNXR32575_i, EC 4.2.1.75
   H2O + uroporphyrinogen III(8-) <=> hydroxymethylbilane  (intracellular)
   Genes: MetaCyc_GHX2_4071_MONOMER

645. MNXR24226_i
   H(+) + NH4(+) <=> NH4(+)  (intracellular)

646. MNXR63351_i
   2 H(+) + H2O + dioxygen + 4-Imidazolone-5-propanoate <=> NH4(+) + formate + 4-oxoglutaramate  (intracellular)

647. MNXR22864_i
   H2O + formyl-isoglutamine <=> formate + L-isoglutamine  (intracellular)

648. glycinamide ribonucleotide transformylase (MNXR2552_i), EC 2.1.2.-
   H(+) + N(2)-formyl-N(1)-(5-phospho-D-ribosyl)glycinamide(2-) + ADP + phosphate <=> ATP + formate + N(1)-(5-phospho-D-ribosyl)glycinamide(1-)  (intracellular)
   Genes: MetaCyc_GHX2_1249_MONOMER

649. RCH2NH2:oxygen oxidoreductase(deaminating)(flavin-containing) (MNXR56686_i), EC 1.4.3.10, 1.4.3.12, 1.4.3.21, 1.4.3.22, 1.4.3.4, 1.4.3.5, 1.4.3.8
   H2O + dioxygen + an alkylamine <=> H(+) + NH4(+) + hydrogen peroxide + aldehyde  (intracellular)
   Genes: MetaCyc_GHX2_5494_MONOMER or MetaCyc_GHX2_5367_MONOMER or MetaCyc_GHX2_1640_MONOMER

650. MNXR22557_i
   pyruvate + hydroxylamine <=> H2O + pyruvate oxime  (intracellular)

651. MNXR26467_i, EC 1.7.3.3
   H(+) + urate + H2O + dioxygen <=> 5-hydroxyisouric acid + hydrogen peroxide  (intracellular)
   Genes: MetaCyc_GHX2_3183_MONOMER

652. MNXR22215_i
   2 Fe(2+) + 2 dioxygen <=> 2 Fe(3+) + 2 superoxide  (intracellular)

653. MNXR62621_i
   H(+) + Fe(2+) + hydrogen peroxide <=> Fe(3+) + H2O + hydroxyl  (intracellular)

654. MNXR62372_i
   H(+) + 8-oxo-dGTP <=> dGTP(3-) + hydroxyl  (intracellular)

655. MNXR62371_i
   H(+) + 8-oxo-GTP <=> GTP + hydroxyl  (intracellular)

656. superoxide:superoxide oxidoreductase (MNXR4893_i), EC 1.15.1.1
   2 H(+) + 2 superoxide <=> hydrogen peroxide + dioxygen  (intracellular)
   Genes: MetaCyc_GHX2_974_MONOMER

657. RXN-13908
   10-formyltetrahydrofolate-4a-carbinolamine: C20H21N7O8 <=> q-10-formyldihydrofolate: C20H19N7O7 + H2O  (intracellular)
   Genes: MetaCyc_GHX2_4101_MONOMER

658. MNXR22554_i, EC 3.5.3.1
   H(+) + urea + L-canaline <=> L-canavanine + H2O  (intracellular)
   Genes: MetaCyc_GHX2_1981_MONOMER or MetaCyc_GHX2_3967_MONOMER

659. MNXR23778_i, EC 2.1.1.163
   H(+) + menaquinol-13 + S-adenosyl-L-homocysteine <=> S-adenosyl-L-methionine + demethylmenaquinol-13  (intracellular)
   Genes: MetaCyc_GHX2_6225_MONOMER

660. MNXR23775_i, EC 2.1.1.163
   H(+) + menaquinol-12 + S-adenosyl-L-homocysteine <=> S-adenosyl-L-methionine + demethylmenaquinol-12  (intracellular)
   Genes: MetaCyc_GHX2_6225_MONOMER

661. MNXR23690_i, EC 2.1.1.163
   H(+) + menaquinone-7 + S-adenosyl-L-homocysteine <=> demethylmenaquinone-7 + S-adenosyl-L-methionine  (intracellular)

662. MNXR23710_i, EC 2.1.1.163
   H(+) + S-adenosyl-L-homocysteine + menaquinol-6 <=> S-adenosyl-L-methionine + demethylmenaquinol-6  (intracellular)
   Genes: MetaCyc_GHX2_6225_MONOMER

663. S-Adenosyl-L-methionine:unsaturated-phospholipid methyltransferase (cyclizing) (MNXR19362_i), EC 2.1.1.79
   H(+) + S-adenosyl-L-homocysteine + a phospholipid cyclopropane fatty acid <=> a phospholipid olefinic fatty acid + S-adenosyl-L-methionine  (intracellular)
   Genes: MetaCyc_GHX2_1638_MONOMER or MetaCyc_GHX2_592_MONOMER

664. MNXR63596_i, EC 1.8.4.11
   thioredoxin + a protein-L-methionine-(S)-S-oxide <=> thioredoxin disulfide + H2O + L-methionine zwitterion  (intracellular)
   Genes: MetaCyc_GHX2_6051_MONOMER or MetaCyc_GHX2_6893_MONOMER

665. MNXR61744_i, EC 3.4.11.18
   H2O + a protein with N-terminal methionine <=> L-methionine zwitterion + a peptide  (intracellular)
   Genes: MetaCyc_GHX2_1731_MONOMER or MetaCyc_GHX2_3154_MONOMER

666. MNXR61474_i, EC 1.8.4.12
   thioredoxin + a protein-L-methionine-(R)-S-oxide <=> thioredoxin disulfide + H2O + L-methionine zwitterion  (intracellular)
   Genes: MetaCyc_GHX2_1006_MONOMER or MetaCyc_GHX2_3841_MONOMER

667. MNXR64198_i
   thioredoxin <=> thioredoxin disulfide + 2 e(-)  (intracellular)

668. 2'-Deoxyribonucleoside diphosphate:oxidized-thioredoxin 2'-oxidoreductase (MNXR7457_i), EC 1.17.4.1
   thioredoxin + ribonucleoside diphosphate <=> thioredoxin disulfide + H2O + 2'-deoxyribonucleoside diphosphate  (intracellular)
   Genes: MetaCyc_GHX2_1606_MONOMER or MetaCyc_GHX2_3834_MONOMER or MetaCyc_GHX2_3835_MONOMER

669. MNXR61742_i, EC 3.4.11.15, 3.4.11.20, 3.4.11.21, 3.4.11.3, 3.4.11.6, 3.4.18.1, 3.4.21.-, 3.4.21.1, 3.4.21.10, 3.4.21.100, 3.4.21.102, 3.4.21.103, 3.4.21.106, 3.4.21.107, 3.4.21.108, 3.4.21.109, 3.4.21.112, 3.4.21.117, 3.4.21.118, 3.4.21.12, 3.4.21.19, 3.4.21.2, 3.4.21.20, 3.4.21.25, 3.4.21.26, 3.4.21.3, 3.4.21.34, 3.4.21.35, 3.4.21.36, 3.4.21.37, 3.4.21.39, 3.4.21.4, 3.4.21.48, 3.4.21.49, 3.4.21.50, 3.4.21.53, 3.4.21.57, 3.4.21.59, 3.4.21.61, 3.4.21.62, 3.4.21.63, 3.4.21.64, 3.4.21.65, 3.4.21.66, 3.4.21.67, 3.4.21.70, 3.4.21.71, 3.4.21.76, 3.4.21.78, 3.4.21.79, 3.4.21.80, 3.4.21.81, 3.4.21.82, 3.4.21.90, 3.4.21.91, 3.4.21.92, 3.4.21.93, 3.4.21.94, 3.4.21.96, 3.4.21.97, 3.4.21.99, 3.4.22.1, 3.4.22.10, 3.4.22.15, 3.4.22.16, 3.4.22.2, 3.4.22.25, 3.4.22.27, 3.4.22.3, 3.4.22.30, 3.4.22.31, 3.4.22.32, 3.4.22.33, 3.4.22.34, 3.4.22.35, 3.4.22.37, 3.4.22.38, 3.4.22.39, 3.4.22.41, 3.4.22.42, 3.4.22.43, 3.4.22.44, 3.4.22.46, 3.4.22.47, 3.4.22.48, 3.4.22.50, 3.4.22.51, 3.4.22.52, 3.4.22.6, 3.4.22.67, 3.4.22.7, 3.4.22.8, 3.4.23.1, 3.4.23.12, 3.4.23.16, 3.4.23.18, 3.4.23.19, 3.4.23.2, 3.4.23.20, 3.4.23.21, 3.4.23.22, 3.4.23.23, 3.4.23.24, 3.4.23.25, 3.4.23.26, 3.4.23.28, 3.4.23.29, 3.4.23.3, 3.4.23.30, 3.4.23.31, 3.4.23.32, 3.4.23.34, 3.4.23.40, 3.4.23.41, 3.4.23.42, 3.4.23.44, 3.4.23.47, 3.4.23.49, 3.4.23.5, 3.4.24.1, 3.4.24.11, 3.4.24.12, 3.4.24.15, 3.4.24.17, 3.4.24.18, 3.4.24.20, 3.4.24.21, 3.4.24.22, 3.4.24.23, 3.4.24.24, 3.4.24.25, 3.4.24.26, 3.4.24.27, 3.4.24.28, 3.4.24.29, 3.4.24.30, 3.4.24.31, 3.4.24.33, 3.4.24.34, 3.4.24.35, 3.4.24.36, 3.4.24.37, 3.4.24.38, 3.4.24.39, 3.4.24.40, 3.4.24.41, 3.4.24.42, 3.4.24.43, 3.4.24.44, 3.4.24.45, 3.4.24.46, 3.4.24.47, 3.4.24.48, 3.4.24.49, 3.4.24.50, 3.4.24.51, 3.4.24.52, 3.4.24.53, 3.4.24.54, 3.4.24.6, 3.4.24.60, 3.4.24.61, 3.4.24.62, 3.4.24.63, 3.4.24.65, 3.4.24.66, 3.4.24.67, 3.4.24.69, 3.4.24.72, 3.4.24.73, 3.4.24.74, 3.4.24.78, 3.4.24.81, 3.4.24.83, 3.4.24.85, 3.4.25.1, 5.3.4.1
   protein polypeptide chain <=> a peptide  (intracellular)
   Genes: MetaCyc_GHX2_796_MONOMER or MetaCyc_GHX2_1348_MONOMER or MetaCyc_GHX2_3104_MONOMER or MetaCyc_GHX2_4261_MONOMER or MetaCyc_GHX2_5464_MONOMER or MetaCyc_GHX2_2828_MONOMER or MetaCyc_GHX2_879_MONOMER or MetaCyc_GHX2_1081_MONOMER or MetaCyc_GHX2_1480_MONOMER or MetaCyc_GHX2_1350_MONOMER or MetaCyc_GHX2_1227_MONOMER

670. MNXR61806_i, EC 3.4.24.32, 3.5.1.28
   H2O + peptidoglycan <=> N-acetylmuramate + a peptide  (intracellular)
   Genes: MetaCyc_GHX2_1407_MONOMER or MetaCyc_GHX2_2898_MONOMER

671. MNXR61739_i, EC 3.4.11.1, 3.4.11.14, 3.4.11.16, 3.4.11.9, 3.4.16.5, 3.4.17.1, 3.4.17.18, 3.4.17.19
   H2O + a peptide <=> an L-amino acid + a peptide  (intracellular)
   Genes: MetaCyc_GHX2_2862_MONOMER or MetaCyc_GHX2_925_MONOMER or MetaCyc_GHX2_1223_MONOMER or MetaCyc_GHX2_4546_MONOMER

672. MNXR61958_i, EC 2.3.2.2
   5-L-glutamyl amino acid + a peptide <=> a (5-L-glutamyl)-L-peptide + an L-amino acid  (intracellular)
   Genes: MetaCyc_GHX2_3621_MONOMER or MetaCyc_GHX2_4157_MONOMER or MetaCyc_GHX2_4755_MONOMER

673. L-Ornithine:2-oxo-acid aminotransferase (MNXR14790_i), EC 2.6.1.13
   L-ornithinium(1+) + a 2-oxocarboxylate <=> L-glutamic 5-semialdehyde zwitterion + an L-amino acid  (intracellular)
   Genes: MetaCyc_GHX2_3968_MONOMER

674. MNXR61746_i, EC 3.4.11.4
   H2O + tripeptide <=> an L-amino acid + dipeptide  (intracellular)
   Genes: MetaCyc_GHX2_5659_MONOMER

675. MNXR61741_i, EC 3.4.11.-, 3.4.11.13, 3.4.11.22, 3.4.11.23
   H2O + protein polypeptide chain <=> an L-amino acid + a peptide  (intracellular)
   Genes: MetaCyc_GHX2_925_MONOMER

676. MNXR61747_i, EC 3.4.11.5
   L-proline + a peptide <=> a L-prolyl peptide + H2O  (intracellular)
   Genes: MetaCyc_GHX2_6919_MONOMER or MetaCyc_GHX2_1189_MONOMER or MetaCyc_GHX2_2084_MONOMER

677. MNXR61756_i, EC 3.4.14.2, 3.4.14.4, 3.4.15.1, 3.4.15.4, 3.4.15.5
   H2O + oligopeptide <=> a peptide + dipeptide  (intracellular)
   Genes: MetaCyc_GHX2_4082_MONOMER

678. MNXR49443_i
   dipeptide <=> a small peptide  (intracellular)
   Genes: MetaCyc_GHX2_1898_MONOMER

679. MNXR61752_i, EC 3.4.14.1
   dipeptide <=> a peptide  (intracellular)
   Genes: MetaCyc_GHX2_1898_MONOMER

680. MNXR61809_i, EC 3.4.24.57
   H2O + a O-sialoglycoprotein <=> a peptide  (intracellular)
   Genes: MetaCyc_GHX2_4069_MONOMER

681. MNXR61786_i, EC 3.4.21.89
   H2O + a peptide with a leader sequence <=> a leader sequence + a peptide  (intracellular)
   Genes: MetaCyc_GHX2_1159_MONOMER

682. MNXR61783_i, EC 3.4.21.83, 3.4.24.16, 3.4.24.70
   oligopeptide <=> a peptide  (intracellular)
   Genes: MetaCyc_GHX2_995_MONOMER

683. MNXR63160_i, EC 3.4.11.2
   H2O + 4-hydroxy-2-nonenal-[Cys-Gly] conjugate <=> glycine + 4-hydroxy-2-nonenal-[L-Cys] conjugate  (intracellular)
   Genes: MetaCyc_GHX2_1087_MONOMER

684. MNXR36124_i, EC 3.4.11.2
   S-alkyl-L-cysteine + glycine <=> a [Cys-Gly]-S-conjugate + H2O  (intracellular)
   Genes: MetaCyc_GHX2_1087_MONOMER

685. MNXR20332_i, EC 5.3.3.8
   a cis-3-enoyl-CoA <=> a trans-2-enoyl-CoA  (intracellular)
   Genes: MetaCyc_GHX2_247_MONOMER

686. MNXR22733_i, EC 3.5.4.9
   5,10-methenyl-tetrahydropteroyl-[γ-Glu](n) + H2O <=> an N10-formyl-tetrahydrofolate  (intracellular)
   Genes: MetaCyc_GHX2_390_MONOMER

687. MNXR61758_i, EC 3.4.15.6
   H2O + cyanophycin macromolecule <=> beta-L-aspartyl-L-arginine  (intracellular)
   Genes: MetaCyc_GHX2_6523_MONOMER

688. MNXR61898_i, EC 2.4.1.29
   GDP(2-) + a 1,4-β-D-glucan <=> cellulose + GDP-D-glucose  (intracellular)
   Genes: MetaCyc_GHX2_210_MONOMER or MetaCyc_GHX2_1302_MONOMER or MetaCyc_GHX2_1303_MONOMER or MetaCyc_GHX2_4391_MONOMER

689. MNXR61899_i, EC 2.4.1.12
   cellulose + UDP <=> cellulose + UDP-D-glucose(2-)  (intracellular)
   Genes: MetaCyc_GHX2_210_MONOMER or MetaCyc_GHX2_1302_MONOMER or MetaCyc_GHX2_1303_MONOMER or MetaCyc_GHX2_4391_MONOMER

690. MNXR49662_i, EC 3.2.1.4
   cellodextrin <=> cellulose + H2O  (intracellular)
   Genes: MetaCyc_GHX2_5772_MONOMER or MetaCyc_GHX2_5777_MONOMER or MetaCyc_GHX2_4768_MONOMER or MetaCyc_GHX2_5113_MONOMER or MetaCyc_GHX2_5140_MONOMER or MetaCyc_GHX2_5429_MONOMER or MetaCyc_GHX2_147_MONOMER or MetaCyc_GHX2_209_MONOMER or MetaCyc_GHX2_1194_MONOMER or MetaCyc_GHX2_2126_MONOMER or MetaCyc_GHX2_2906_MONOMER or MetaCyc_GHX2_3432_MONOMER or MetaCyc_GHX2_3824_MONOMER or MetaCyc_GHX2_4002_MONOMER or MetaCyc_GHX2_4172_MONOMER or MetaCyc_GHX2_1304_MONOMER or MetaCyc_GHX2_4561_MONOMER

691. MNXR63367_i, EC 2.4.1.11
   a glucosylated glycogenin + UDP <=> a glucosylated glycogenin + UDP-D-glucose(2-)  (intracellular)
   Genes: MetaCyc_GHX2_3694_MONOMER

692. MNXR63988_i, EC 1.17.4.-
   H2O + dGDP + an oxidized NrdH glutaredoxin-like protein <=> GDP(2-) + a reduced NrdH glutaredoxin-like protein  (intracellular)

693. MNXR63987_i, EC 1.17.4.-
   H2O + dADP + an oxidized NrdH glutaredoxin-like protein <=> ADP + a reduced NrdH glutaredoxin-like protein  (intracellular)

694. MNXR62119_i, EC 1.17.4.-
   CDP + an oxidized NrdH glutaredoxin-like protein <=> H2O + dCDP + a reduced NrdH glutaredoxin-like protein  (intracellular)

695. MNXR63986_i, EC 1.17.4.-
   UDP + a reduced NrdH glutaredoxin-like protein <=> H2O + dUDP + an oxidized NrdH glutaredoxin-like protein  (intracellular)

696. Itaconate:CoA ligase (GDP-forming) (MNXR55661_i), EC 6.2.1.4
   H(+) + CoA + itaconate(2-) + GTP <=> itaconyl-CoA(5-) + GDP(2-) + phosphate  (intracellular)
   Genes: MetaCyc_GHX2_4021_MONOMER

697. MNXR55552_i, EC 2.7.6.5
   H(+) + guanosine 3',5'-bis(diphosphate) + AMP <=> ATP + GDP(2-)  (intracellular)
   Genes: MetaCyc_GHX2_1155_MONOMER

698. MNXR36807_i, EC 2.6.1.50
   1-ammonio-1-deoxy-scyllo-inositol + 2-oxoglutaramate <=> L-glutamine zwitterion + 2D-2,3,5/4,6-pentahydroxycyclohexanone  (intracellular)
   Genes: MetaCyc_GHX2_6941_MONOMER or MetaCyc_GHX2_6944_MONOMER or MetaCyc_GHX2_4566_MONOMER

699. MNXR56795_i, EC 4.2.1.44
   H(+) + 3D-3,5/4-trihydroxycyclohexane-1,2-dione + H2O <=> 2D-2,3,5/4,6-pentahydroxycyclohexanone  (intracellular)
   Genes: MetaCyc_GHX2_1056_MONOMER or MetaCyc_GHX2_1141_MONOMER

700. MNXR444_i, EC 4.2.1.3
   H2O + cis-aconitate(3-) <=> D-threo-isocitrate(3-)  (intracellular)
   Genes: MetaCyc_GHX2_4111_MONOMER

701. RXN-14047
   citrate <=> D-threo-isocitrate(3-)  (intracellular)
   Genes: MetaCyc_GHX2_4111_MONOMER

702. MNXR57496_i, EC 1.11.1.11
   H(+) + ascorbate + L-dehydroascorbate <=> 2 Ascorbate radical  (intracellular)

703. MNXR56782_i, EC 1.11.1.11
   2 H2O + 2 Ascorbate radical <=> 2 H(+) + 2 ascorbate + hydrogen peroxide  (intracellular)

704. MNXR22154_i, EC 1.11.1.11
   H(+) + 2 ascorbate + hydrogen peroxide <=> ascorbate + 2 H2O + L-dehydroascorbate  (intracellular)

705. MNXR22392_i
   H(+) + H2O + L-dehydroascorbate <=> dehydroascorbate (bicyclic form)  (intracellular)

706. MNXR22391_i
   H(+) + 2,3-diketogulonate <=> dehydroascorbate (bicyclic form)  (intracellular)

707. MNXR22393_i
   3 H(+) + L-threonate + oxalate(2-) <=> hydrogen peroxide + dehydroascorbate (bicyclic form)  (intracellular)

708. MNXR22397_i
   3 H(+) + cyclic-2,3-O-oxalyl-L-threonate <=> dehydroascorbate (bicyclic form)  (intracellular)

709. MNXR62085_i, EC 2.4.2.29
   H(+) + queuine + a guanine34 in tRNA <=> guanine + queuosine at position 34 of a tRNA  (intracellular)
   Genes: MetaCyc_GHX2_1965_MONOMER

710. MNXR49556_i
   an epoxyqueuosine34 in tRNA <=> queuosine at position 34 of a tRNA  (intracellular)
   Genes: MetaCyc_GHX2_4645_MONOMER

711. MNXR21687_i, EC 2.4.2.1
   5'-deoxy-5'-fluoroadenosine + phosphate <=> 5-fluoro-5-deoxy-D-ribose-1-phosphate + adenine  (intracellular)
   Genes: MetaCyc_GHX2_4525_MONOMER

712. MNXR21667_i, EC 2.4.2.1
   5'-chloro-5'-deoxyadenosine + phosphate <=> 5-chloro-5-deoxyribose 1-phosphate + adenine  (intracellular)
   Genes: MetaCyc_GHX2_4525_MONOMER

713. MNXR24137_i, EC 3.2.2.27
   uracil + an AP(apurinic or apyrimidinic) site created by glycosylic bond cleavage <=> a DNA with uracil  (intracellular)
   Genes: MetaCyc_GHX2_5554_MONOMER or MetaCyc_GHX2_2343_MONOMER or MetaCyc_GHX2_3274_MONOMER

714. RXN-14029
   a purine 2'-deoxyribonucleoside: + phosphate <=> purine nucleobase + 2-deoxy-alpha-D-ribose 1-phosphate(2-)  (intracellular)
   Genes: MetaCyc_GHX2_4525_MONOMER

715. MNXR37237_i, EC 2.4.2.1
   purine ribonucleoside + phosphate <=> alpha-D-ribose 1-phosphate(2-) + purine nucleobase  (intracellular)
   Genes: MetaCyc_GHX2_4525_MONOMER

716. MNXR23192_i
   H(+) + HSO(3)(-) <=> HSO(3)(-)  (intracellular)

717. MNXR37629_i, EC 2.4.1.1
   a long-linear glucan + phosphate <=> a long-linear glucan + alpha-D-glucose 1-phosphate(2-)  (intracellular)
   Genes: MetaCyc_GHX2_3691_MONOMER

718. MNXR37560_i, EC 2.4.1.1
   a linear malto-oligosaccharide + phosphate <=> a linear malto-oligosaccharide + alpha-D-glucose 1-phosphate(2-)  (intracellular)
   Genes: MetaCyc_GHX2_3691_MONOMER

719. MNXR37839_i, EC 2.4.1.1
   alpha-D-glucose 1-phosphate(2-) <=> a debranched limit dextrin + phosphate  (intracellular)
   Genes: MetaCyc_GHX2_3691_MONOMER

720. MNXR63884_i, EC 3.2.1.33
   H2O + limit dextrin <=> alpha-maltotetraose + a debranched limit dextrin  (intracellular)
   Genes: MetaCyc_GHX2_6574_MONOMER or MetaCyc_GHX2_5684_MONOMER